Lactobacillus sakei strain FBL1 (Tjmoutinho/Lactobacillus): D-Glutamine and D-glutamate metabolism
Organism: Latilactobacillus sakei
3 reactions and 2 genes.
The model file names no subsystems; reactions are grouped by the subsystem or pathway that their identifiers have in BiGG, VMH, KEGG or MetaCyc, so a group may be only a fragment of its pathway.

1. glutamate racemase (rxn00193_c), EC 5.1.1.3
   L-Glutamate <-> D-Glutamate  (cytosol)
   Genes: 1599_._19_._peg_._1736

2. UDP-N-acetylmuramoyl-L-alanine:D-glutamate ligase(ADP-forming) (rxn02008_c), EC 6.3.2.9
   ATP + D-Glutamate + UDP-N-acetylmuramoyl-L-alanine -> ADP + Phosphate + H+ + UDP-N-acetylmuramoyl-L-alanyl-D-glutamate  (cytosol)
   Genes: 1599_._19_._peg_._365

3. UDP-N-acetylmuramate:L-alanine ligase (ADP-forming) (rxn02286_c), EC 6.3.2.8
   ATP + L-Alanine + UDP-MurNAc -> ADP + Phosphate + H+ + UDP-N-acetylmuramoyl-L-alanine  (cytosol)